One subsystem of Path2Models BMID000000141107, a genome-scale metabolic model of Lactobacillus johnsonii (strain FI9785): 18 reactions and 27 genes.
The model assigns no subsystems; reactions are grouped by the KEGG pathway of their KEGG reaction, so a group may be only a fragment of its pathway. Arrows are two-way because the pipeline did not curate directions.

- D-fructofuranose 1,6-bisphosphate(4-) <=> D-glyceraldehyde 3-phosphate + glycerone phosphate in the intracellular. D-fructose-1,6-bisphosphate D-glyceraldehyde-3-phosphate-lyase (glycerone-phosphate-forming) (EC 4.1.2.13), encoded by FI9785_529 or MetaCyc_GJ95_473_MONOMER.
- D-glyceraldehyde 3-phosphate + acetaldehyde <=> 2-deoxy-D-ribofuranose 5-phosphate(2-) in the intracellular. 2-deoxy-D-ribose-5-phosphate acetaldehyde-lyase (D-glyceraldehyde-3-phosphate-forming) (EC 4.1.2.4), encoded by FI9785_1448.
- H(+) + 2-deoxy-D-ribofuranose 5-phosphate(2-) + ADP <=> ATP + Deoxyribose in the intracellular. R02750 (EC 2.7.1.15), encoded by FI9785_648.
- H2O + acetyl phosphate(2-) + D-glyceraldehyde 3-phosphate <=> D-xylulose 5-phosphate(2-) + phosphate in the intracellular. D-Xylulose 5-phosphate D-glyceraldehyde-3-phosphate-lyase (adding phosphate; acetyl-phosphate-forming) (EC 4.1.2.22, 4.1.2.9), encoded by FI9785_658 or MetaCyc_GJ95_598_MONOMER.
- D-xylulose 5-phosphate(2-) <=> D-ribulose 5-phosphate(2-) in the intracellular. D-Ribulose-5-phosphate 3-epimerase (EC 5.1.3.1), encoded by FI9785_730 or MetaCyc_GJ95_671_MONOMER.
- D-ribulose 5-phosphate(2-) <=> D-ribose 5-phosphate in the intracellular. D-ribose-5-phosphate aldose-ketose-isomerase (EC 5.3.1.20, 5.3.1.6), encoded by FI9785_1530 or FI9785_649 or MetaCyc_GJ95_590_MONOMER.
- H(+) + AMP + 5-phosphoribosyl diphosphate <=> ATP + D-ribose 5-phosphate in the intracellular. ATP:D-ribose-5-phosphate diphosphotransferase (EC 2.7.6.1), encoded by FI9785_163 or FI9785_285 or MetaCyc_GJ95_102_MONOMER or MetaCyc_GJ95_223_MONOMER.
- H(+) + ADP + D-ribose 5-phosphate <=> ATP + beta-D-ribose in the intracellular. ATP:D-ribose 5-phosphotransferase (EC 2.7.1.15), encoded by FI9785_648.
- alpha-D-ribose 1-phosphate(2-) <=> D-ribose 5-phosphate in the intracellular. D-Ribose 1,5-phosphomutase (EC 5.4.2.2, 5.4.2.7), encoded by FI9785_1346.
- CO(2) + D-ribulose 5-phosphate(2-) + NADPH <=> 6-phosphonatooxy-D-gluconate + NADP(+) in the intracellular. 6-phospho-D-gluconate:NADP+ 2-oxidoreductase (decarboxylating) (EC 1.1.1.-, 1.1.1.44), encoded by FI9785_1804 or MetaCyc_GJ95_1774_MONOMER.
- H2O + 6-O-phosphono-D-glucono-1,5-lactone <=> H(+) + 6-phosphonatooxy-D-gluconate in the intracellular. 6-Phospho-D-glucono-1,5-lactone lactonohydrolase (EC 3.1.1.31), encoded by FI9785_1375 or MetaCyc_GJ95_1308_MONOMER.
- H(+) + 6-phosphonatooxy-D-gluconate + ADP <=> ATP + D-gluconate in the intracellular. ATP:D-Gluconate 6-phosphotransferase (EC 2.7.1.12), encoded by FI9785_423 or MetaCyc_GJ95_362_MONOMER.
- H(+) + 6-O-phosphono-D-glucono-1,5-lactone + NADPH <=> NADP(+) + beta-D-glucose 6-phosphate(2-) in the intracellular. D-glucose-6-phosphate:NADP+ 1-oxidoreductase (EC 1.1.1.49), encoded by FI9785_486 or MetaCyc_GJ95_423_MONOMER.
- alpha-D-glucose 6-phosphate(2-) <=> beta-D-glucose 6-phosphate(2-) in the intracellular. alpha-D-Glucose 6-phosphate ketol-isomerase (EC 5.1.3.15, 5.3.1.9), encoded by FI9785_1286.
- H(+) + D-fructofuranose 1,6-bisphosphate(4-) + ADP <=> ATP + beta-D-fructofuranose 6-phosphate(2-) in the intracellular. ATP:D-fructose-6-phosphate 1-phosphotransferase (EC 2.7.1.11), encoded by FI9785_1130.
- beta-D-fructofuranose 6-phosphate(2-) <=> alpha-D-glucose 6-phosphate(2-) in the intracellular. alpha-D-Glucose 6-phosphate ketol-isomerase (EC 5.3.1.9), encoded by FI9785_1286.
- H2O + D-fructofuranose 1,6-bisphosphate(4-) <=> beta-D-fructofuranose 6-phosphate(2-) + phosphate in the intracellular. D-Fructose-1,6-bisphosphate 1-phosphohydrolase (EC 3.1.3.11), encoded by FI9785_1130 or MetaCyc_GJ95_1258_MONOMER.
- H(+) + AMP + D-fructofuranose 1,6-bisphosphate(4-) <=> ADP + beta-D-fructofuranose 6-phosphate(2-) in the intracellular. ADP:D-fructose-6-phosphate 1-phosphotransferase (EC 2.7.1.146), encoded by FI9785_1130.

Subsystem: Pentose phosphate pathway